One subsystem of AGORA2 Cutibacterium acnes HL002PA1, a genome-scale metabolic model of Cutibacterium acnes HL002PA1, version 2.01: 19 reactions and 23 genes.

- ATP + 5-Phospho-alpha-D-ribose 1-diphosphate -> Diphosphate + 1-(5-Phosphoribosyl)-ATP in the cytosol. ATP phosphoribosyltransferase (EC 2.4.2.17), encoded by 765115.3.2294_1.peg.
- H2O + 1-(5-Phosphoribosyl)-ATP -> H+ + Diphosphate + 1-(5-Phosphoribosyl)-AMP in the cytosol. phosphoribosyl-ATP pyrophosphatase (EC 3.6.1.31), encoded by 765115.3.2293_4.peg.
- H2O + 1-(5-Phosphoribosyl)-AMP -> 1-(5-Phosphoribosyl)-5-[(5-phosphoribosylamino)methylideneamino]imidazole-4-carboxamide in the cytosol. phosphoribosyl-AMP cyclohydrolase (EC 3.5.4.19), encoded by 765115.3.1626_5.peg.
- 1-(5-Phosphoribosyl)-5-[(5-phosphoribosylamino)methylideneamino]imidazole-4-carboxamide <-> 5-[(5-phospho-1-deoxyribulos-1-ylamino)methylideneamino]-1-(5-phosphoribosyl)imidazole-4-carboxamide in the cytosol. 1-(5-phosphoribosyl)-5-[(5-phosphoribosylamino)methylideneamino)imidazole-4-carboxamide isomerase (EC 5.3.1.16), encoded by 765115.3.1657_6.peg.
- L-glutamine + 5-[(5-phospho-1-deoxyribulos-1-ylamino)methylideneamino]-1-(5-phosphoribosyl)imidazole-4-carboxamide -> 5-Amino-1-(5-Phospho-D-ribosyl)imidazole-4-carboxamide + D-erythro-1-(Imidazol-4-yl)glycerol 3-phosphate + L-glutamate + H+ in the cytosol. Imidazole-glycerol-3-phosphate synthase (EC 2.4.2.-), encoded by 765115.3.1656_7.peg.
- D-erythro-1-(Imidazol-4-yl)glycerol 3-phosphate -> H2O + 3-(Imidazol-4-yl)-2-oxopropyl phosphate in the cytosol. imidazoleglycerol-phosphate dehydratase (EC 4.2.1.19), encoded by 765115.3.1655_8.peg.
- 2-Oxoglutarate + L-Histidinol phosphate <-> L-glutamate + 3-(Imidazol-4-yl)-2-oxopropyl phosphate in the cytosol. Histidinol-phosphate aminotransferase (EC 2.6.1.9), encoded by 765115.3.1654_9.peg.
- H2O + L-Histidinol phosphate -> L-Histidinol + phosphate in the cytosol. histidinol-phosphatase (EC 3.1.3.15), encoded by 765115.3.1779_12.peg.
- H2O + L-Histidinol + 2 NAD+ -> 3 H+ + L-histidine + 2 NADH in the cytosol. histidinol dehydrogenase (EC 1.1.1.23), encoded by 765115.3.1653_15.peg.
- L-histidine -> Ammonium + Urocanate in the cytosol. Histidase (EC 4.3.1.3), encoded by HMPREF9613_RS09830 or WP_032504333.1.
- H2O + Urocanate -> 4-Imidazolone-5-propanoate in the cytosol. Urocanase (EC 4.2.1.49), encoded by WP_032504331.1 or HMPREF9613_RS09850.
- 4-Imidazolone-5-propanoate + H2O -> N-Formimidoyl-L-glutamate + H+ in the cytosol. Imidazolonepropionase (EC 3.5.2.7), encoded by WP_002524477.1 or HMPREF9613_RS09835.
- N-Formimidoyl-L-glutamate + H2O + H+ -> Formamide + L-glutamate in the cytosol. formimidoylglutamase (EC 3.5.3.8), encoded by HMPREF9613_RS01980.
- N-Formimidoyl-L-glutamate + H2O + H+ <-> N-Formyl-L-glutamate + Ammonium in the cytosol. N-Formimino-L-glutamate iminohydrolase (EC 3.5.3.8), encoded by HMPREF9613_RS09840.
- H2O + N-Formyl-L-glutamate -> Formate + L-glutamate in the cytosol. Nforglu[c] amidohydrolase irreversible, encoded by HMPREF9613_RS09845.
- H2O + N-Formyl-L-aspartate <-> L-aspartate + Formate in the cytosol. N-Formyl-L-aspartate amidohydrolase, encoded by WP_002515543.1 or HMPREF9613_RS04225.
- L-Histidinol + NAD+ <-> H+ + L-Histidinal + NADH in the cytosol. L-histidinol:NAD+ oxidoreductase, encoded by (WP_002517847.1 or HMPREF9613_RS03455) or (WP_002517847.1 or HMPREF9613_RS03455).
- H2O + L-Histidinal + NAD+ -> 2 H+ + L-histidine + NADH in the cytosol. L-histidinal:NAD+ oxidoreductase, encoded by (WP_002517847.1 or HMPREF9613_RS03455) or (HMPREF9613_RS03455 or WP_002517847.1).
- H2O + imidazole-4-acetaldehyde + NAD+ -> 2 H+ + imidazol-4-ylacetate + NADH in the cytosol. Imidazole Acetaldeyde Dehydrogenase (EC 1.2.1.3), encoded by WP_002516030.1.

Subsystem: Histidine metabolism